One subsystem of KBase model GCF_000226565.1, a genome-scale metabolic model of Brumicola nitratireducens FR1064: 4 reactions and 2 genes.
The model file names no subsystems; reactions are grouped by the subsystem or pathway that their identifiers have in BiGG, VMH, KEGG or MetaCyc, so a group may be only a fragment of its pathway.

- Pyruvate + H+ + Glyceraldehyde3-phosphate → CO2 + 1-deoxy-D-xylulose5-phosphate in the cytosol. 1-Deoxy-D-xylulose-5-phosphate pyruvate-lyase (carboxylating) (EC 2.2.1.7), encoded by GNIT_RS05280.
- ATP + H+ + 4-Amino-5-phosphomethyl-2-methylpyrimidine → ADP + 4-Amino-2-methyl-5-diphosphomethylpyrimidine in the cytosol. ATP:4-amino-2-methyl-5-phosphomethylpyrimidine phosphotransferase (EC 2.7.4.7), no gene assigned.
- 4-Methyl-5--2-phosphoethyl-thiazole + 4-Amino-2-methyl-5-diphosphomethylpyrimidine → PPi + Thiamine phosphate in the cytosol. 2-methyl-4-amino-5-hydroxymethylpyrimidine-diphosphate:4-methyl-5-(2-phosphoethyl)-thiazole 2-methyl-4-aminopyridine-5-methenyltransferase (EC 2.5.1.3), no gene assigned.
- ATP + H+ + Thiamine phosphate ⇌ ADP + TPP in the cytosol. ATP:thiamin-phosphate phosphotransferase (EC 2.7.4.16), encoded by GNIT_RS05270.

Genes: GNIT_RS05280, GNIT_RS05270

Subsystem: Thiamine metabolism